A KEGG organism pathway
Organism: Clostridium botulinum A2 (Prokaryotes > Bacteria > Clostridia > Clostridium)
Genes are placed on KEGG's reference pathway by orthology. The organism may not use every step.

[Reaction sequence 1 (genes listed for only part of it)]
(1) Formaldehyde => Glycerone. Reaction R01440. No gene is listed for this step.
(2) Glycerone => Glycerone phosphate. ATP + Glycerone <=> ADP + Glycerone phosphate (R01011, EC 2.7.1.29). Catalysed by triose/dihydroxyacetone kinase / FAD-AMP lyase (cyclizing): dhaKL (CLM_1131).
(3) Glycerone phosphate <=> D-Fructose 1,6-bisphosphate. D-Fructose 1,6-bisphosphate <=> Glycerone phosphate + D-Glyceraldehyde 3-phosphate (R01068, EC 4.1.2.13). Catalysed by fructose-bisphosphate aldolase, class II: fba (CLM_0242).
(4) D-Fructose 1,6-bisphosphate => D-Fructose 6-phosphate. D-Fructose 1,6-bisphosphate + H2O <=> D-Fructose 6-phosphate + Orthophosphate (R00762, EC 3.1.3.11). Catalysed by fructose-1,6-bisphosphatase II: glpX (CLM_2979); fructose-1,6-bisphosphatase III: CLM_0607.

[Further reactions]
- Glycine => L-Serine. 5,10-Methylenetetrahydrofolate + Glycine + H2O <=> Tetrahydrofolate + L-Serine (R00945, EC 2.1.2.1). Catalysed by glycine hydroxymethyltransferase: glyA (CLM_2902).
- 2-Phospho-D-glycerate <=> Phosphoenolpyruvate. 2-Phospho-D-glycerate <=> Phosphoenolpyruvate + H2O (R00658, EC 4.2.1.11). Catalysed by enolase 1/2/3: eno (CLM_0280).
- CO2 => Formylmethanofuran. Formylmethanofuran + 2 Oxidized ferredoxin + H2O <=> Methanofuran + 2 Reduced ferredoxin + CO2 + 2 H+ (R03015, EC 1.2.7.12). Catalysed by formylmethanofuran dehydrogenase subunit E: CLM_1911.
- Acetate <=> Acetyl phosphate. ATP + Acetate <=> ADP + Acetyl phosphate (R00315, EC 2.7.2.1). Catalysed by acetate kinase: ackA (CLM_2753).
- Acetyl phosphate <=> Acetyl-CoA. Acetyl-CoA + Orthophosphate <=> CoA + Acetyl phosphate (R00230, EC 2.3.1.8). Catalysed by phosphate acetyltransferase: pta (CLM_2754).
- (2R)-O-Phospho-3-sulfolactate => (2R)-3-Sulfolactate. (2R)-O-Phospho-3-sulfolactate + H2O <=> (2R)-3-Sulfolactate + Orthophosphate (R05789, EC 3.1.3.71). Catalysed by 2-phosphosulfolactate phosphatase: CLM_4046.
- Dimethylamine => 2-(Methylthio)ethanesulfonate. Dimethylamine + Coenzyme M <=> 2-(Methylthio)ethanesulfonate + Methylamine (R09999, EC 2.1.1.247, 2.1.1.249). Catalysed by dimethylamine corrinoid protein: mtbC (CLM_1732).
- D-Fructose 6-phosphate => D-Fructose 1,6-bisphosphate. ATP + D-Fructose 6-phosphate <=> ADP + D-Fructose 1,6-bisphosphate (R00756, EC 2.7.1.11). Catalysed by 6-phosphofructokinase 1: pfkA (CLM_3835).
- 3-Phospho-D-glycerate => 3-Phosphonooxypyruvate. 3-Phospho-D-glycerate + NAD+ <=> 3-Phosphonooxypyruvate + NADH + H+ (R01513, EC 1.1.1.95). Catalysed by D-3-phosphoglycerate dehydrogenase / 2-oxoglutarate reductase: CLM_1283.
- CO2 <=> CO. CO + H2O + 2 Oxidized ferredoxin <=> CO2 + 2 Reduced ferredoxin + 2 H+ (R07157, EC 1.2.7.4). Catalysed by anaerobic carbon-monoxide dehydrogenase iron sulfur subunit: CLM_1507; anaerobic carbon-monoxide dehydrogenase catalytic subunit: CLM_1506, CLM_2421.
- L-Serine => 5,10-Methylenetetrahydromethanopterin. L-Serine + 5,6,7,8-Tetrahydromethanopterin <=> 5,10-Methylenetetrahydromethanopterin + Glycine + H2O (R09099, EC 2.1.2.1). Catalysed by glycine hydroxymethyltransferase: glyA.
- 2-Phospho-D-glycerate <=> 3-Phospho-D-glycerate (R01518, EC 5.4.2.12). Catalysed by 2,3-bisphosphoglycerate-independent phosphoglycerate mutase: gpmI (CLM_0279).
- Formylmethanofuran => Formate. Formylmethanofuran + H2O <=> Formate + Methanofuran (R08060, EC 1.2.7.12). Catalysed by formylmethanofuran dehydrogenase subunit E: CLM_1911.

Name of this pathway: Methane metabolism - Clostridium botulinum A2
KEGG pathway cby00680
Class: Metabolism > Energy metabolism
